Generated by homology with MetaCyc database (JunGeng/Microbiota-D3): mixed acid fermentation
Organism: Segatella copri DSM 18205
10 reactions and 9 genes.

reaction | equation | compartment | EC | gene rule | PMID
fumarase;fumarate hydratase;fumarase C;fumarase A;fumarase B | (S)-malate <-> fumarate + H2O | system | 4.2.1.2 | LK433_RS13685 | -
fumarate reductase | fumarate + MQH2 <-> Menaquinones + succinate | system | 1.3.5.4 | LK433_RS02090 | -
acetate kinase | acetate + ATP <-> acetyl phosphate + ADP | system | 2.7.2.1 | LK433_RS00930 | -
phosphate acetyltransferase;phosphotransacetylase | acetyl-CoA + phosphate <-> acetyl phosphate + CoA | system | 2.3.1.8 | pta | -
pyruvate kinase | ADP + phosphoenolpyruvate + H+ -> ATP + pyruvate | system | 2.7.1.40 | pyk | -
malate dehydrogenase;malate dehydrogenase (NAD-linked);malate dehydrogenase (NAD) | (S)-malate + NAD+ <-> NADH + oxaloacetate + H+ | system | 1.1.1.37 | LK433_RS00625 | -
citrate synthase | acetyl-CoA + oxaloacetate + H2O -> citrate + CoA + H+ | system | 2.3.3.16, 2.3.3.1 | LK433_RS07040 | -
citrate hydro-lyase;citrate dehydratase;citrate hydro-lyase (cis-aconitate-forming);aconitase;aconitate hydratase;Cytoplasmic aconitate hydratase | citrate <-> cis-aconitate + H2O | system | - | LK433_RS07035 | -
D-threo-isocitrate hydro-lyase (cis-aconitate-forming);aconitate hydratase;aconitase | cis-aconitate + H2O <-> D-threo-isocitrate | system | - | LK433_RS07035 | -
isocitrate dehydrogenase;NADP-dependent isocitrate dehydrogenase;NADP+-dependent isocitrate dehydrogenase | NADP+ + D-threo-isocitrate <-> 2-oxoglutarate + CO2 + NADPH | system | 1.1.1.42 | LK433_RS03655 | -